1965612.0 (lanl/friendlyNets), a genome-scale metabolic model of Collinsella sp. An268: subsystems with one or two reactions
The model file names no subsystems; reactions are grouped by the subsystem or pathway that their identifiers have in BiGG, VMH, KEGG or MetaCyc, so a group may be only a fragment of its pathway.

S-adenosyl-L-methionine cycle I
- S-Ribosylhomocysteine => Homocysteine + 4-5-dihydroxy-2-3-pentanedione in the cytosol. S-ribosylhomocysteine lyase (EC 4.4.1.21), encoded by WP_087204020.1.

(aminomethyl)phosphonate degradation
- H2O + PPi => 2 Phosphate + H+ in the cytosol. diphosphate phosphohydrolase (EC 3.6.1.1), encoded by WP_087204159.1.

Taurine and hypotaurine metabolism
- ATP + Acetate <=> Acetylphosphate + ADP in the cytosol. ATP:acetate phosphotransferase (EC 2.7.2.1, 2.7.2.15), encoded by WP_087205285.1 or WP_087205284.1.
- Phosphate + Acetyl-CoA <=> CoA + Acetylphosphate in the cytosol. acetyl-CoA:phosphate acetyltransferase (EC 2.3.1.8), encoded by WP_087203532.1.

Phenylalanine metabolism
- Acetaldehyde + NAD + CoA <=> NADH + Acetyl-CoA + H+ in the cytosol. acetaldehyde:NAD+ oxidoreductase (CoA-acetylating) (EC 1.2.1.10), encoded by WP_087203576.1 or WP_087203576.1.
- 2-Oxoglutarate + L-Phenylalanine <=> L-Glutamate + Phenylpyruvate in the cytosol. L-Phenylalanine:2-oxoglutarate aminotransferase (EC 2.6.1.1, 2.6.1.5, 2.6.1.57), encoded by WP_087204200.1 or WP_087204329.1 or WP_087204200.1 or WP_087204311.1 or WP_087204981.1.

Steroid hormone biosynthesis
- Estrone 3-sulfate + H2O <=> Sulfate + Estrone + H+ in the cytosol. Estrone 3-sulfate sulfohydrolase (EC 3.1.6.1, 3.1.6.2), encoded by WP_087203626.1 or WP_087204955.1 or WP_087203624.1.

L-lysine biosynthesis I
- L-Aspartate4-semialdehyde + Pyruvate => Dihydrodipicolinate + 2 H2O + H+ in the cytosol. L-Aspartate-4-semialdehyde hydro-lyase (adding pyruvate and cyclizing) (EC 4.2.1.52), encoded by WP_087204306.1.

Riboflavin metabolism
- Riboflavin + ATP => FMN + ADP + H+ in the cytosol. ATP:riboflavin 5'-phosphotransferase (EC 2.7.1.26), encoded by WP_087203665.1.
- ATP + FMN => FAD + PPi in the cytosol. ATP:FMN adenylyltransferase (EC 2.7.7.2), encoded by WP_087203665.1.

2-deoxy-D-glucose 6-phosphate degradation
- 2-Deoxy-D-glucose 6-phosphate + H2O => 2-Deoxy-D-glucose + Phosphate + H+ in the cytosol. 2-Deoxy-D-glucose 6-phosphate phosphohydrolase (EC 3.1.3.68), encoded by WP_087204321.1.

Nitrogen metabolism
- H+ + H2CO3 <=> H2O + CO2 in the cytosol. carbonate hydro-lyase (carbon-dioxide-forming) (EC 4.2.1.1), encoded by WP_158094942.1.
- Carbamate + 2 H+ => CO2 + NH3 in the cytosol. carbamate hydro-lyase (EC 3.5.1.110, 4.2.1.104), no gene assigned.

Aminoacyl-tRNA biosynthesis
- tRNA(Pro) + ATP + L-Proline => L-Prolyl-tRNA(Pro) + PPi + AMP + 2 H+ in the cytosol. L-Proline:tRNA(Pro) ligase (AMP-forming) (EC 6.1.1.15), encoded by WP_087203874.1.

rubber biosynthesis
- Isopentenyldiphosphate + Farnesyldiphosphate => trans,trans,cis-Geranylgeranyl diphosphate + PPi + H+ in the cytosol. Farnesyl diphosphate:Isopentenyl diphosphate farnesyl cistransferase (EC 2.5.1.-), encoded by WP_087203734.1.

Butanoate metabolism
- Butanal + NADH + H+ <=> n-Butanol + NAD in the cytosol. rxn02527 (EC 1.1.1.-), encoded by WP_087203916.1 or WP_087204326.1.

glycerol degradation V
- Glycerone + Phosphoenolpyruvate <=> Pyruvate + Glycerone-phosphate in the cytosol. Phosphoenolpyruvate:glycerone phosphotransferase (EC 2.7.1.121), encoded by WP_087204709.1 or WP_087205351.1.

Glutathione metabolism
- H2O + Cys-Gly <=> Glycine + L-Cysteine in the cytosol. L-cysteinylglycine dipeptidase (EC 3.4.11.1, 3.4.11.2, 3.4.11.23), encoded by WP_087205381.1 or WP_087205476.1 or WP_087203681.1.

ATP biosynthesis
- ADP [cytosol] + Phosphate [cytosol] + 4 H+ [extracellular space] <=> H2O [cytosol] + ATP [cytosol] + 3 H+ [cytosol]. F(1)-ATPase (EC 3.6.3.14, 7.1.2.2), encoded by WP_087205100.1 or WP_087205102.1 or WP_087205101.1 or (WP_087205099.1 and WP_087205096.1 and WP_087205097.1 and WP_087205095.1 and WP_087205098.1).
- ADP [cytosol] + Phosphate [cytosol] + 4 H+ [extracellular space] => H2O [cytosol] + ATP [cytosol] + 3 H+ [cytosol]. coupling factors (F0, F1 and CF1) (EC 3.6.3.14, 7.1.2.2), no gene assigned.

D-Alanine metabolism
- L-Alanine <=> D-Alanine in the cytosol. alanine racemase (EC 5.1.1.1), encoded by WP_087205302.1 or WP_087205462.1.
- ATP + 2 D-Alanine => ADP + Phosphate + H+ + Ala-Ala in the cytosol. D-AlanineD-Alanine ligase (ADP-forming) (EC 6.3.2.4), encoded by WP_087205321.1.

enterobacterial common antigen biosynthesis
- UDP-N-acetylglucosamine + Undecaprenylphosphate <=> Undecaprenyl diphospho N-acetyl-glucosamine + UMP in the cytosol. UDP-N-acetyl-D-glucosamine:undecaprenyl-phosphate N-acetyl-D-glucosamine phosphotransferase (EC 2.7.8.33), encoded by WP_087204051.1.

Selenocompound metabolism
- Selenide + H2O + ATP => Selenophosphate + Phosphate + AMP + 2 H+ in the cytosol. ATP:selenide, water phosphotransferase (EC 2.7.9.3), encoded by WP_087203583.1.

Benzoate degradation
- 4-Carboxymuconolactone + H+ => 3-oxoadipate-enol-lactone + CO2 in the cytosol. 4-Carboxymuconolactone carboxy-lyase (EC 4.1.1.44), encoded by WP_087205053.1.

beta-Alanine metabolism
- beta-Alanine + NADH + 2 H+ <=> 3-Aminopropanal + H2O + NAD in the cytosol. 3-aminopropanal:NAD+ oxidoreductase (EC 1.2.1.-, 1.2.1.19, 1.2.1.3), encoded by WP_087203595.1.

Aminobenzoate degradation
- 4-Nitrophenyl phosphate + H2O => PNP + Phosphate in the cytosol. 4-Nitrophenyl phosphate phosphohydrolase (EC 3.1.3.1, 3.1.3.2, 3.1.3.41), encoded by WP_087204018.1.

Lipopolysaccharide biosynthesis
- UDP-N-acetylglucosamine + H+ + HMA => UDP-3-O-(beta-hydroxymyristoyl)-N-acetylglucosamine + ACP in the cytosol. (R)-3-Hydroxytetradecanoly-[acyl-carrier-protein]:UDP-N-acetyl-glucosamine 3-O-(3-hydroxytetradecanoyl)transferase (EC 2.3.1.129), encoded by WP_087203822.1 or WP_087204192.1.

9-decynoate biosynthesis
- Decanoate + ATP + ACP => PPi + AMP + H+ + Decanoyl-ACP in the cytosol. acyl-[acyl-carrier-protein] synthetase  (n-C10:0) (EC 6.2.1.20), encoded by WP_087203822.1 or WP_087204192.1.

sedoheptulose bisphosphate bypass
- ATP + Sedoheptulose7-phosphate => ADP + H+ + Sedoheptulose 1,7-bisphosphate in the cytosol. ATP:Sedoheptulose 7-phosphate 1-phosphotransferase (EC 2.7.1.11), encoded by WP_087204749.1 or WP_087204964.1.

thiamine diphosphate biosynthesis I (E. coli)
- (2R,5Z)-4-methyl-5-[2-(phosphonatooxy)ethylidene]-2,5-dihydro-1,3-thiazole-2-carboxylate + 2 H+ + 4-Amino-2-methyl-5-diphosphomethylpyrimidine => CO2 + PPi + Thiamine phosphate in the cytosol. thiamin phosphate synthase (EC 2.5.1.3), encoded by WP_087205248.1.

methylerythritol phosphate pathway I
- Oxidized-flavodoxins + H2O + 1-Hydroxy-2-methyl-2-butenyl 4-diphosphate <=> Reduced-flavodoxins + 2 H+ + 2-C-methyl-D-erythritol2-4-cyclodiphosphate in the cytosol. rxn43581_c0 (EC 1.17.7.3), encoded by WP_087203738.1.

UDP-N-acetyl-beta-L-fucosamine biosynthesis
- UDP-2-acetamido-2,6-dideoxy-beta-L-talose <=> UDP-2-acetamido-2,6-dideoxy-L-galactose(2-) in the cytosol. UDP-2-acetamido-2,6-dideoxy-beta-L-talose 2-epimerase (EC 5.1.3.28), encoded by WP_241145965.1 or WP_087203977.1.

glycogen degradation I
- Phosphate + Maltotetraose => Glucose-1-phosphate + Amylotriose in the cytosol. maltodextrin phosphorylase (EC 2.4.1.1), encoded by WP_087203840.1.

Lysine degradation
- 2-Oxo-6-aminocaproate => delta1-Piperideine-2-carboxylate + H2O + H+ in the cytosol. 6-Amino-2-oxohexanoate cyclation, no gene assigned.

Tryptophan metabolism
- 2-Amino-3-carboxymuconate semialdehyde => H2O + Quinolinate in the cytosol. rxn02989, no gene assigned.

L-lysine degradation VII
- H2O2 + 2-Oxo-6-aminocaproate => 5-Aminopentanoate + H2O + CO2 in the cytosol. RXN-8243, no gene assigned.

poly(ribitol phosphate) wall teichoic acid biosynthesis I (B. subtilis)
- UDP-N-acetyl-D-mannosamine + Undecaprenyl diphospho N-acetyl-glucosamine => N-Acetyl-beta-D-mannosaminyl-1,4-N-acetyl-D- glucosaminyldiphosphoundecaprenol + UDP in the cytosol. UDP-N-acetyl-D-mannosamine:N-acetyl-beta-D-glucosaminyldiphosphoundecaprenol beta-1,4-N-acetylmannosaminyltransferase (EC 2.4.1.187), no gene assigned.

aerobic respiration I (cytochrome c)
- Fumarate + Ubiquinol-8 => Succinate + Ubiquinone-8 in the cytosol. fumarate reductase complex (i.e. FRD, involved in anaerobic respiration, repressed in aerobic respiration) (EC 1.3.5.1, 1.3.99.1), no gene assigned.

pyridoxal 5'-phosphate biosynthesis II
- L-Glutamine + ribose-5-phosphate + Glyceraldehyde3-phosphate => 3 H2O + Phosphate + Pyridoxal phosphate + L-Glutamate + H+ in the cytosol. pyridoxal 5'-phosphate synthase (glutamine hydrolyzing) (EC 4.3.3.6), no gene assigned.

L-histidine degradation V
- Pyruvate + L-Histidine => L-Alanine in the cytosol. rxn45106_c0 (EC 2.6.1.58), no gene assigned.

L-methionine biosynthesis I
- Dehydroalanine => 2-iminiopropanoate in the cytosol. rxn41492_c0, no gene assigned.
- H2O + 2-iminiopropanoate => NH3 + Pyruvate in the cytosol. rxn44493_c0, no gene assigned.

L-cysteine degradation II
- L-Cysteine => H+ + H2S + Dehydroalanine in the cytosol. rxn47875_c0, no gene assigned.

sulfide oxidation III (persulfide dioxygenase)
- S-Sulfanylglutathione + O2 => (2S)-2-azaniumyl-5-{[(2R)-1-[(carboxylatomethyl)amino]-1-oxo-3-(sulfinatosulfanyl)propan-2-yl]amino}-5-oxopentanoate + H+ in the cytosol. S-sulfanylglutathione:oxygen oxidoreductase, no gene assigned.
- H2O + (2S)-2-azaniumyl-5-{[(2R)-1-[(carboxylatomethyl)amino]-1-oxo-3-(sulfinatosulfanyl)propan-2-yl]amino}-5-oxopentanoate => GSH + Sulfite in the cytosol. rxn41401_c0, no gene assigned.

sulfur oxidation II (Fe+3-dependent)
- GSH + S => S-Sulfanylglutathione in the cytosol. R08677 (EC 1.13.11.18), no gene assigned.

2-aminoethylphosphonate degradation III
- O2 + 2-Oxoglutarate + Ciliatine => 1-Hydroxy-2-aminoethylphosphonate + CO2 + Succinate in the cytosol. (2-aminoethyl)phosphonate,2-oxoglutarate:oxygen oxidoreductase (1-hydroxylating) (EC 1.14.11.46), no gene assigned.
- O2 + 1-Hydroxy-2-aminoethylphosphonate => Phosphate + Glycine + 2 H+ in the cytosol. 2-amino-1-hydroxyethylphosphonate:oxygen 1-oxidoreductase (glycine-forming) (EC 1.13.11.78), no gene assigned.